Xylene degradation in Kitasatospora setae (strain ATCC 33774 / DSM 43861 / JCM 3304 / KCC A-0304 / NBRC 14216 / KM-6054)
Subsystem of Path2Models BMID000000141454, a genome-scale metabolic model of Kitasatospora setae (strain ATCC 33774 / DSM 43861 / JCM 3304 / KCC A-0304 / NBRC 14216 / KM-6054). It holds 6 reactions and 19 genes.
The model assigns no subsystems; reactions are grouped by the KEGG pathway of their KEGG reaction, so a group may be only a fragment of its pathway. Arrows are two-way because the pipeline did not curate directions.

1. R02601 (MNXR3976_i), EC 4.2.1.-, 4.2.1.80
   H2O + 2-Hydroxy-2,4-pentadienoate <=> 4-hydroxy-2-oxopentanoate  (intracellular)
   Genes: KSE_23730 or MetaCyc_GJFD_2355_MONOMER
   KEGG R02601

2. 4-hydroxy-2-oxopentanoate pyruvate-lyase (acetaldehyde-forming) (MNXR2997_i), EC 4.1.3.39
   pyruvate + acetaldehyde <=> 4-hydroxy-2-oxopentanoate  (intracellular)
   Genes: KSE_23710 or MetaCyc_GJFD_2353_MONOMER
   KEGG R00750

3. acetaldehyde:NAD+ oxidoreductase (CoA-acetylating) (MNXR353_i), EC 1.2.1.10
   H(+) + NADH(2-) + acetyl-CoA(4-) <=> CoA + acetaldehyde + NAD(+)  (intracellular)
   Genes: KSE_23720 or KSE_27680 or MetaCyc_GJFD_401_MONOMER or MetaCyc_GJFD_877_MONOMER or MetaCyc_GJFD_1337_MONOMER or MetaCyc_GJFD_2027_MONOMER or MetaCyc_GJFD_2354_MONOMER or MetaCyc_GJFD_2758_MONOMER or MetaCyc_GJFD_3008_MONOMER or MetaCyc_GJFD_3009_MONOMER or MetaCyc_GJFD_5272_MONOMER or MetaCyc_GJFD_5278_MONOMER or MetaCyc_GJFD_5304_MONOMER or MetaCyc_GJFD_6686_MONOMER
   KEGG R00228

4. R05247 (MNXR15981_i), EC 1.13.11.-, 1.14.12.-
   H(+) + NADH(2-) + dioxygen + p-cumate <=> cis-5,6-dihydroxy-4-isopropylcyclohexa-1,3-dienecarboxylate + NAD(+)  (intracellular)
   Genes: KSE_55630
   KEGG R05247

5. R05297 (MNXR55808_i), EC 4.2.1.132, 4.2.1.80
   2-Hydroxy-cis-hex-2,4-dienoate + H2O <=> 4-hydroxy-2-oxohexanoate  (intracellular)
   Genes: KSE_23730 or MetaCyc_GJFD_2355_MONOMER
   KEGG R05297, R05864

6. R05298 (MNXR2998_i), EC 4.1.3.-, 4.1.3.39
   pyruvate + propanal <=> 4-hydroxy-2-oxohexanoate  (intracellular)
   Genes: KSE_23710 or MetaCyc_GJFD_2353_MONOMER
   KEGG R05298